Peptidoglycan biosynthesis in Megasphaera micronuciformis (metagenomic species pangenome msp_1325)
Subsystem of Gut microbiome atlas model msp_1325, a genome-scale metabolic model of Megasphaera micronuciformis (metagenomic species pangenome msp_1325). It holds 8 reactions.
The model file names no subsystems; reactions are grouped by the subsystem or pathway that their identifiers have in BiGG, VMH, KEGG or MetaCyc, so a group may be only a fragment of its pathway.

reaction | equation | compartment | EC | gene rule | PMID
rxn03140: UDP-N-acetylmuramoyl-L-alanyl-D-glutamyl-L-lysine:alanyl-D-alanine | ATP + Ala-Ala + UDP-N-acetylmuramoyl-L-alanyl-D-glutamyl-L-lysine => ADP + Phosphate + H+ + UDP-N-acetylmuramoyl-L-alanyl-D-glutamyl-L-lysyl-D-alanyl-D-alanine | cytosol | 6.3.2.10 | - | -
rxn03141: UDP-N-acetylmuramoyl-L-alanyl-D-glutamyl-L-lysine:alanyl-D-alanine | ATP + Ala-Ala + UDP-N-acetylmuramoyl-L-alanyl-gamma-D-glutamyl-L-lysine => ADP + Phosphate + H+ + UDPMurAc(oyl-L-Ala-D-gamma-Glu-L-Lys-D-Ala-D-Ala) | cytosol | 6.3.2.10 | - | -
rxn03903: UDPMurAc(oyl-L-Ala-D-gamma-Glu-L-Lys-D-Ala-D-Ala):undecaprenyl- | Undecaprenylphosphate + UDPMurAc(oyl-L-Ala-D-gamma-Glu-L-Lys-D-Ala-D-Ala) <=> UMP + MurAc(oyl-L-Ala-D-gamma-Glu-L-Lys-D-Ala-D-Ala)-diphospho- undecaprenol | cytosol | 2.7.8.13 | - | -
rxn03904: UDPMurAc(oyl-L-Ala-D-gamma-Glu-L-Lys-D-Ala-D-Ala):undecaprenyl- | Undecaprenylphosphate + UDP-N-acetylmuramoyl-L-alanyl-D-glutamyl-6-carboxy-L-lysyl-D-alanyl- D-alanine <=> UMP + Undecaprenyl-diphospho-N-acetylmuramoyl-L-alanyl-D-glutamyl-meso-2-6-diaminopimeloyl-D-alanyl-D-alanine | cytosol | 2.7.8.13 | - | -
rxn03408: UDP-N-acetylglucosamine-N-acetylmuramyl-(pentapeptide)pyrophosphoryl-undecaprenol N-acetylglucosamine transferase | UDP-N-acetylglucosamine + Undecaprenyl-diphospho-N-acetylmuramoyl-L-alanyl-D-glutamyl-meso-2-6-diaminopimeloyl-D-alanyl-D-alanine <=> UDP + Undecaprenyl-diphospho-N-acetylmuramoyl--N-acetylglucosamine-L-ala-D-glu-meso-2-6-diaminopimeloyl-D-ala-D-ala | cytosol | 2.4.1.227 | - | -
rxn03933: UDP-N-acetylglucosamine-N-acetylmuramyl-(pentapeptide)pyrophosphoryl-undecaprenol N-acetylglucosamine transferase | UDP-N-acetylglucosamine + MurAc(oyl-L-Ala-D-gamma-Glu-L-Lys-D-Ala-D-Ala)-diphospho- undecaprenol <=> UDP + Undecaprenyl-diphospho-N-acetylmuramoyl-(N-acetylglucosamine)-L-alanyl-gamma-D-glutamyl-L-lysyl-D-alanyl-D-alanine | cytosol | 2.4.1.227 | - | -
rxn03407: Undecaprenyl-diphospho-N-acetylmuramoyl-(N-acetylglucosamine)- | ATP + NH3 + Undecaprenyl-diphospho-N-acetylmuramoyl-(N-acetylglucosamine)-L-alanyl-gamma-D-glutamyl-L-lysyl-D-alanyl-D-alanine => ADP + Phosphate + H+ + Undecaprenyl-diphospho-N-acetylmuramoyl-(N-acetylglucosamine)-L-alanyl-D-isoglutaminyl-L-lysyl-D-alanyl-D-alanine | cytosol | 6.3.1.2 | - | -
rxn03901: Undecaprenyl-diphosphate phosphohydrolase | H2O + Bactoprenyl diphosphate => Phosphate + H+ + Undecaprenylphosphate | cytosol | 3.6.1.27 | - | -